# Cardiolipin Biosynthesis CL(a-13:0/a-13:0/i-14:0/i-24:0)[rac] (SMP0356317)

Organism: Homo sapiens
Category: Metabolite Pathway / Metabolic

## Summary
Cardiolipin (CL) is an important component of the inner mitochondrial membrane where it constitutes about 20% of the total lipid composition. It is essential for the optimal function of numerous enzymes that are involved in mitochondrial energy metabolism (Wikipedia). Cardiolipin biosynthesis occurs mainly in the mitochondria, but there also exists an alternative synthesis route for CDP-diacylglycerol that takes place in the endoplasmic reticulum. This second route may supplement this pathway. All membrane-localized enzymes are coloured dark green in the image. First, dihydroxyacetone phosphate (or glycerone phosphate) from glycolysis is used by the cytosolic enzyme glycerol-3-phosphate dehydrogenase [NAD(+)] to synthesize sn-glycerol 3-phosphate. Second, the mitochondrial outer membrane enzyme glycerol-3-phosphate acyltransferase esterifies an acyl-group to the sn-1 position of sn-glycerol 3-phosphate to form 1-acyl-sn-glycerol 3-phosphate (lysophosphatidic acid or LPA). Third, the enzyme 1-acyl-sn-glycerol-3-phosphate acyltransferase converts LPA into phosphatidic acid (PA or 1,2-diacyl-sn-glycerol 3-phosphate) by esterifying an acyl-group to the sn-2 position of the glycerol backbone. PA is then transferred to the inner mitochondrial membrane to continue cardiolipin synthesis. Fourth, magnesium-dependent phosphatidate cytidylyltransferase catalyzes the conversion of PA into CDP-diacylglycerol. Fifth, CDP-diacylglycerol--glycerol-3-phosphate 3-phosphatidyltransferase synthesizes phosphatidylglycerophosphate (PGP). Sixth, phosphatidylglycerophosphatase and protein-tyrosine phosphatase dephosphorylates PGP to form phosphatidylglycerol (PG). Last, cardiolipin synthase catalyzes the synthesis of cardiolipin by transferring a phosphatidyl group from a second CDP-diacylglycerol to PG. It requires a divalent metal cation cofactor.

## Reactions among these elements
1. Dihydroxyacetone phosphate + NADH => Glycerol 3-phosphate + NAD; enzyme: Glycerol-3-phosphate dehydrogenase [NAD(+)], cytoplasmic (GPD1)
2. Anteisotridecanoyl-CoA + Glycerol 3-phosphate => Coenzyme A + LysoPA(a-13:0/0:0); enzyme: Glycerol-3-phosphate acyltransferase (GPAM)
3. LysoPA(a-13:0/0:0) + Anteisotridecanoyl-CoA => PA(a-13:0/a-13:0) + Coenzyme A; enzyme: 1-Acyl-sn-glycerol-3-phosphate acyltransferase epsilon (AGPAT5)
4. Cytidine triphosphate + PA(a-13:0/a-13:0) => Pyrophosphate + CDP-DG(a-13:0/a-13:0); enzyme: Phosphatidate cytidylyltransferase 2 (CDS2)
5. CDP-DG(a-13:0/a-13:0) + Glycerol 3-phosphate => PGP(a-13:0/a-13:0) + Cytidine monophosphate; enzyme: CDP-diacylglycerol--glycerol-3-phosphate 3-phosphatidyltransferase, mitochondrial (PGS1)

## Proteins
Glycerol-3-phosphate dehydrogenase [NAD(+)], cytoplasmic (GPD1, P21695); 1-Acyl-sn-glycerol-3-phosphate acyltransferase epsilon (AGPAT5, Q9NUQ2); Phosphatidate cytidylyltransferase 2 (CDS2, O95674); CDP-diacylglycerol--glycerol-3-phosphate 3-phosphatidyltransferase, mitochondrial (PGS1, Q32NB8); Phosphatidylglycerophosphatase and protein-tyrosine phosphatase 1 (PTPMT1, Q8WUK0); Cardiolipin synthase (CRLS1, Q9UJA2); Glycerol-3-phosphate acyltransferase

## Genes in the diagram
GPAM

## Metabolites
Anteisotridecanoyl-CoA; CDP-DG(a-13:0/a-13:0); CDP-DG(i-14:0/i-24:0); Coenzyme A; Cytidine monophosphate; Cytidine triphosphate; Dihydroxyacetone phosphate; Glycerol 3-phosphate; Hydrogen Ion; LysoPA(a-13:0/0:0); NAD; NADH; PA(a-13:0/a-13:0); PG(16:0/16:0); PGP(a-13:0/a-13:0); Phosphate; Pyrophosphate; Water

## References
PMID 16678169, PMID 21173190, PMID 22409430, PMID 16460752, PMID 24549054, PMID 7772607, PMID 14702039, PMID 17974005